Starch and sucrose metabolism in Stenotrophomonas maltophilia
Subsystem of 40324.967 (emmamglass/ProbioticsAndWomensHealth), a genome-scale metabolic model of Stenotrophomonas maltophilia. It holds 12 reactions and 25 genes.
The model file names no subsystems; reactions are grouped by the subsystem or pathway that their identifiers have in BiGG, VMH, KEGG or MetaCyc, so a group may be only a fragment of its pathway.
The model names genes by KEGG entries, such as sml:Smlt3743. These are probably homologs, not this organism's own genes.

- UDP-glucose + 6-O-phosphonato-alpha-D-glucopyranose <=> UDP + Trehalose 6-phosphate in the cytosol. Udpglucose:D-Glucose-6-Phosphate 1-Alpha-D-Glucosyltransferase, Nucleus (EC 2.4.1.15), encoded by sml:Smlt3743.
- H2O + Trehalose 6-phosphate <=> TRHL + Phosphate in the cytosol. R06228 (EC 3.1.3.12), encoded by smz:SMD_3344 or mmv:MYCMA_12645.
- Maltose <=> TRHL in the cytosol. Maltose alpha-D-glucosylmutase (EC 5.4.99.16), encoded by smz:SMD_2307.
- D-Glucoside + H2O <=> D-Glucose + ROH in the cytosol. D-Glucoside glucohydrolase (EC 3.2.1.21), encoded by lpk:LACPI_0678 or sml:Smlt0449 or smz:SMD_2232 or xhy:FZ025_16700 or now:GBF35_11770 or noa:BKM31_32915 or stes:MG068_12405 or smz:SMD_2237 or ceg:D0C16_11195 or bis:DXK01_002960.
- CELB + H2O <=> 2 beta-D-Glucose in the cytosol. Cellobiose Glucohydrolase (EC 3.2.1.21), encoded by lpk:LACPI_0678 or sml:Smlt0449 or smz:SMD_2232 or xhy:FZ025_16700 or now:GBF35_11770 or noa:BKM31_32915 or stes:MG068_12405 or smz:SMD_2237 or ceg:D0C16_11195 or bis:DXK01_002960.
- Amylose + Glucose-1-phosphate <=> Starch + Phosphate in the cytosol. 1,4-alpha-D-Glucan:orthophosphate alpha-D-glucosyltransferase (EC 2.4.1.1), encoded by sml:Smlt2758 or mmob:F6R98_06695 or pfu:PF1108.
- UDPglucuronate <=> UDPgalacturonate in the cytosol. UDP glucuronic epimerase (EC 5.1.3.6), encoded by deo:CAY53_10930 or sten:CCR98_20525.
- beta-D-Glucose 1-phosphate <=> beta-D-Glucose 6-phosphate in the cytosol. beta-D-Glucose 1-phosphate 1,6-phosphomutase (EC 5.4.2.6), encoded by spib:G8759_16825.
- 6-Phosphosucrose + H2O => Sucrose + Phosphate in the cytosol. Sucrose-Phosphatase (EC 3.1.3.24), encoded by nhl:Nhal_2558.
- H2O + Sucrose <=> ALPHA-D-GLUCOSE + FRUCTOSE in the cytosol. R06088 (EC 3.2.1.20, 3.2.1.26, 3.2.1.48), encoded by smz:SMD_1097 or buj:BurJV3_1015 or stes:MG068_19800.
- Maltose + H2O <=> 2 ALPHA-D-GLUCOSE in the cytosol. maltose glucohydrolase (EC 3.2.1.20), encoded by smz:SMD_1097 or buj:BurJV3_1015 or stes:MG068_19800.
- FRUCTOSE + ATP <=> ADP + H+ + 6-O-phosphonato-beta-D-fructofuranose in the cytosol. Hexokinase (EC 2.7.1.1, 2.7.1.4), encoded by smz:SMD_1967.

Genes: sml:Smlt3743, lpk:LACPI_0678, sml:Smlt0449, smz:SMD_2232, xhy:FZ025_16700, now:GBF35_11770, noa:BKM31_32915, stes:MG068_12405, smz:SMD_2237, ceg:D0C16_11195, bis:DXK01_002960, smz:SMD_1967, sml:Smlt2758, mmob:F6R98_06695, pfu:PF1108, deo:CAY53_10930, sten:CCR98_20525, smz:SMD_3344, mmv:MYCMA_12645, spib:G8759_16825, nhl:Nhal_2558, smz:SMD_1097, buj:BurJV3_1015, stes:MG068_19800, smz:SMD_2307